Cecum.out.p_ctg.gfa.seq.fa.len.circular.fa.009 (ParkinsonLab/ChickenGIT_modeling): salinosporamide A biosynthesis
Organism: an organism or community that the file does not name
11 reactions and 2 genes.

1. Adenosine:phosphate alpha-D-ribosyltransferase, EC 2.4.2.1
   Phosphate + Adenosine <-> Ribose 1-phosphate + Adenine  (cytosol)
   Genes: Cecum_out_p_ctg_gfa_seq_fa_len_circular__1097919_1097203

2. Deoxyadenosine:orthophosphate ribosyltransferase, EC 2.4.2.1
   Phosphate + Deoxyadenosine <-> Adenine + deoxyribose-1-phosphate  (cytosol)
   Genes: Cecum_out_p_ctg_gfa_seq_fa_len_circular__1097919_1097203

3. Deoxyguanosine:orthophosphate ribosyltransferase, EC 2.4.2.2, 2.4.2.4
   Phosphate + Deoxyguanosine <-> deoxyribose-1-phosphate + Guanine  (cytosol)
   Genes: Cecum_out_p_ctg_gfa_seq_fa_len_circular__1097919_1097203 or Cecum_out_p_ctg_gfa_seq_fa_len_circular__987183_988376

4. guanosine:phosphate alpha-D-ribosyltransferase, EC 2.4.2.1
   Phosphate + Guanosine <-> Ribose 1-phosphate + Guanine  (cytosol)
   Genes: Cecum_out_p_ctg_gfa_seq_fa_len_circular__1097919_1097203

5. inosine:phosphate alpha-D-ribosyltransferase, EC 2.4.2.1
   Phosphate + Inosine <-> Ribose 1-phosphate + HYXN  (cytosol)
   Genes: Cecum_out_p_ctg_gfa_seq_fa_len_circular__1097919_1097203

6. Deoxyinosine:orthophosphate ribosyltransferase, EC 2.4.2.2, 2.4.2.4
   Phosphate + Deoxyinosine <-> deoxyribose-1-phosphate + HYXN  (cytosol)
   Genes: Cecum_out_p_ctg_gfa_seq_fa_len_circular__1097919_1097203 or Cecum_out_p_ctg_gfa_seq_fa_len_circular__987183_988376

7. deoxyuridine:orthophosphate 2-deoxy-D-ribosyltransferase, EC 2.4.2.2, 2.4.2.4
   Phosphate + Deoxyuridine <-> Uracil + deoxyribose-1-phosphate  (cytosol)
   Genes: Cecum_out_p_ctg_gfa_seq_fa_len_circular__1097919_1097203 or Cecum_out_p_ctg_gfa_seq_fa_len_circular__987183_988376

8. purine-nucleoside:phosphate ribosyltransferase, EC 2.4.2.1
   Phosphate + Nebularine <-> Ribose 1-phosphate + Purine  (cytosol)
   Genes: Cecum_out_p_ctg_gfa_seq_fa_len_circular__1097919_1097203

9. N-Ribosylnicotinamide:orthophosphate ribosyltransferase, EC 2.4.2.1
   Phosphate + N-Ribosylnicotinamide -> H+ + Ribose 1-phosphate + Nicotinamide  (cytosol)
   Genes: Cecum_out_p_ctg_gfa_seq_fa_len_circular__1097919_1097203

10. Nicotinate D-ribonucleoside:orthophosphate ribosyltransferase, EC 2.4.2.1
   Phosphate + Nicotinate D-ribonucleoside -> H+ + Ribose 1-phosphate + Niacin  (cytosol)
   Genes: Cecum_out_p_ctg_gfa_seq_fa_len_circular__1097919_1097203

11. Xanthosine:orthophosphate ribosyltransferase, EC 2.4.2.1
   Phosphate + Xanthosine -> Ribose 1-phosphate + XAN  (cytosol)
   Genes: Cecum_out_p_ctg_gfa_seq_fa_len_circular__1097919_1097203

Genes: Cecum_out_p_ctg_gfa_seq_fa_len_circular__1097919_1097203, Cecum_out_p_ctg_gfa_seq_fa_len_circular__987183_988376